One subsystem of SRR9222056.asm1 (Gibbons-Lab/2021_microbiome_course_data), a genome-scale metabolic model of an organism or community that the file does not name: 20 reactions and 23 genes.
The model file names no subsystems; reactions are grouped by the subsystem or pathway that their identifiers have in BiGG, VMH, KEGG or MetaCyc, so a group may be only a fragment of its pathway.

- ADP [cytosol] + 4 H+ [periplasm] + Phosphate [cytosol] <=> ATP [cytosol] + H2O [cytosol] + 3 H+ [cytosol]. ATP synthase (four protons for one ATP) (periplasm) (EC 3.6.3.14), encoded by (k79_159_14 and k79_159_15) or (k79_159_13 and k79_159_14 and k79_159_15).
- ATP [cytosol] + Calcium [extracellular space] + H2O [cytosol] => ADP [cytosol] + Calcium [cytosol] + H+ [cytosol] + Phosphate [cytosol]. Calcium transport via ABC system (EC 3.6.3.8), encoded by k79_147_9 or k79_21_89.
- 4 H+ [cytosol] + Nicotinamide adenine dinucleotide - reduced [cytosol] + Ubiquinone-8 [cytosol] => 3 H+ [periplasm] + Nicotinamide adenine dinucleotide [cytosol] + Ubiquinol-8 [cytosol]. NADH dehydrogenase (ubiquinone-8 & 3 protons) (periplasm) (EC 1.6.5.3), encoded by k79_93_103.
- H+ + Nicotinamide adenine dinucleotide - reduced + Ubiquinone-8 => Nicotinamide adenine dinucleotide + Ubiquinol-8 in the cytosol. NADH dehydrogenase (ubiquinone-8 ), encoded by k79_108_78 or k79_125_173 or k79_93_103 or (k79_134_84 and k79_93_103).
- Nicotinamide adenine dinucleotide + Nicotinamide adenine dinucleotide phosphate - reduced => Nicotinamide adenine dinucleotide - reduced + Nicotinamide adenine dinucleotide phosphate in the cytosol. NAD transhydrogenase (EC 1.6.1.1, 1.6.1.2, 1.6.1.3), encoded by k79_109_1 or k79_134_84.
- ATP + Phosphate => ADP + Diphosphate in the cytosol. Polyphosphate kinase, encoded by k79_147_88.
- ATP + Diphosphate => ADP + Inorganic triphosphate in the cytosol. Polyphosphate kinase, encoded by k79_147_88.
- 2 O2 + Ubiquinol-8 => 2 H+ + 2 Superoxide anion + Ubiquinone-8 in the cytosol. Quinol monooxygenase (Ubiquinol-8), no gene assigned.
- 2 H+ [periplasm] + Nicotinamide adenine dinucleotide - reduced [cytosol] + Nicotinamide adenine dinucleotide phosphate [cytosol] => 2 H+ [cytosol] + Nicotinamide adenine dinucleotide [cytosol] + Nicotinamide adenine dinucleotide phosphate - reduced [cytosol]. NAD(P) transhydrogenase (periplasm) (EC 1.6.1.1), encoded by k79_109_1.
- H+ + Nicotinamide adenine dinucleotide phosphate - reduced + Oxidized thioredoxin => Nicotinamide adenine dinucleotide phosphate + Reduced thioredoxin in the cytosol. Thioredoxin reductase (NADPH) (EC 1.6.4.5, 1.8.1.9), encoded by k79_125_166 or k79_153_9 or k79_158_20 or k79_39_41 or k79_41_19 or (k79_109_1 and k79_125_166) or (k79_125_166 and k79_158_20) or (k79_153_9 and k79_158_20) or (k79_125_166 and k79_158_20 and k79_162_22).
- 2 H+ [cytosol] + Menaquinol 8 [cytosol] + 0.5 O2 [cytosol] => H2O [cytosol] + 2 H+ [periplasm] + Menaquinone 8 [cytosol]. Cytochrome oxidase bd (menaquinol-8: 2 protons) (periplasm), encoded by k79_134_95 and k79_134_96.
- H+ + Menaquinone 8 + Nicotinamide adenine dinucleotide - reduced => Menaquinol 8 + Nicotinamide adenine dinucleotide in the cytosol. NADH dehydrogenase (menaquinone-8 & 0 protons), encoded by k79_125_173 or k79_93_103 or (k79_134_84 and k79_93_103) or (k79_93_102 and k79_93_103).
- 2 H+ [cytosol] + Menaquinol 8 [cytosol] + Nitrate [cytosol] => H2O [cytosol] + 2 H+ [extracellular space] + Menaquinone 8 [cytosol] + Nitrite [cytosol]. Nitrate reductase (Menaquinol-8), encoded by k79_134_86.
- 4 H+ [cytosol] + Menaquinone 8 [cytosol] + Nicotinamide adenine dinucleotide - reduced [cytosol] => 3 H+ [periplasm] + Menaquinol 8 [cytosol] + Nicotinamide adenine dinucleotide [cytosol]. NADH dehydrogenase (menaquinone-8 & 3 protons) (periplasm) (EC 1.6.5.3), encoded by k79_93_103.
- H+ + Menaquinone 8 + Nicotinamide adenine dinucleotide phosphate - reduced => Menaquinol 8 + Nicotinamide adenine dinucleotide phosphate in the cytosol. NADPH Quinone Reductase (Menaquinone-8), encoded by k79_93_102.
- 5 H+ + 3 Nicotinamide adenine dinucleotide - reduced + Nitrite => 2 H2O + 3 Nicotinamide adenine dinucleotide + Ammonium in the cytosol. Nitrite Reductase (NADH) (EC 1.7.1.15, 1.7.1.4), encoded by k79_147_68 or k79_45_16.
- 2-Demethylmenaquinone 8 [cytosol] + 4 H+ [cytosol] + Nicotinamide adenine dinucleotide - reduced [cytosol] => 2-Demethylmenaquinol 8 [cytosol] + 3 H+ [periplasm] + Nicotinamide adenine dinucleotide [cytosol]. NADH dehydrogenase (demethylmenaquinone-8 & 3 protons) (periplasm) (EC 1.6.5.3), encoded by k79_93_103.
- 2-Demethylmenaquinol 8 [cytosol] + Tetrathionate [periplasm] => 2-Demethylmenaquinone 8 [cytosol] + 2 H+ [periplasm] + 2 Thiosulfate [periplasm]. Tetrathionate Dehydrogenase Demethylmenaquinol 8 periplasm, no gene assigned.
- 2-Demethylmenaquinone 8 + H+ + Nicotinamide adenine dinucleotide - reduced => 2-Demethylmenaquinol 8 + Nicotinamide adenine dinucleotide in the cytosol. NADH dehydrogenase (demethylmenaquinone-8 & 0 protons), encoded by k79_125_173 or k79_93_103 or (k79_134_84 and k79_93_103) or (k79_93_102 and k79_93_103).
- 2-Demethylmenaquinol 8 [cytosol] + 2 H+ [periplasm] + Thiosulfate [periplasm] => 2-Demethylmenaquinone 8 [cytosol] + Hydrogen sulfide [periplasm] + 2 H+ [cytosol] + Sulfite [periplasm]. Thiosulfate Dehydrogenase Demethylmenaquinol 8  periplasm, no gene assigned.

Genes: k79_159_14, k79_159_15, k79_159_13, k79_147_9, k79_21_89, k79_134_95, k79_134_96, k79_125_173, k79_93_103, k79_134_84, k79_93_102, k79_108_78, k79_109_1, k79_134_86, k79_147_68, k79_45_16, k79_147_88, k79_125_166, k79_153_9, k79_158_20, k79_39_41, k79_41_19, k79_162_22

Subsystem: Oxidative Phosphorylation